# Nucleotide metabolism - Mycobacterium canettii CIPT 140010059
KEGG pathway mce01232
Organism: Mycobacterium canettii CIPT 140010059 (Prokaryotes > Bacteria > Actinomycetota > Mycobacterium)
Genes are placed on KEGG's reference pathway by orthology. The organism may not use every step.
Only part of this genome's gene assignments is listed here.
Class: Pathway map

[Deoxyribonucleotide biosynthesis, ADP/GDP/CDP/UDP => dATP/dGTP/dCTP/dUTP (module M00053, complete in this genome)]
Step 1: ADP => dADP. dADP + Thioredoxin disulfide + H2O <=> Thioredoxin + ADP (R02017, EC 1.17.4.1). Catalysed by ribonucleoside-diphosphate reductase alpha chain: nrdZ (MCAN_05731), nrdE (MCAN_30761); ribonucleoside-diphosphate reductase beta chain: nrdB (MCAN_02391), nrdF1 (MCAN_20011), nrdF2 (MCAN_30731).
Step 2: dADP <=> dATP. ATP + dADP <=> ADP + dATP (R01137, EC 2.7.4.6). Catalysed by nucleoside-diphosphate kinase: ndkA (MCAN_24841).
Step 3: New starting compound: GDP => dGDP. dGDP + Thioredoxin disulfide + H2O <=> GDP + Thioredoxin (R02019, EC 1.17.4.1). Catalysed by ribonucleoside-diphosphate reductase alpha chain: nrdZ, nrdE; ribonucleoside-diphosphate reductase beta chain: nrdB, nrdF1, nrdF2.
Step 4: dGDP <=> dGTP. ATP + dGDP <=> ADP + dGTP (R01857, EC 2.7.4.6). Catalysed by nucleoside-diphosphate kinase: ndkA.
Step 5: New starting compound: CDP => dCDP. dCDP + Thioredoxin disulfide + H2O <=> Thioredoxin + CDP (R02024, EC 1.17.4.1). Catalysed by ribonucleoside-diphosphate reductase alpha chain: nrdZ, nrdE; ribonucleoside-diphosphate reductase beta chain: nrdB, nrdF1, nrdF2.
Step 6: dCDP <=> dCTP. ATP + dCDP <=> ADP + dCTP (R02326, EC 2.7.4.6). Catalysed by nucleoside-diphosphate kinase: ndkA.
Step 7: New starting compound: UDP <=> dUDP. dUDP + Thioredoxin disulfide + H2O <=> Thioredoxin + UDP (R02018, EC 1.17.4.1). Catalysed by ribonucleoside-diphosphate reductase alpha chain: nrdZ, nrdE; ribonucleoside-diphosphate reductase beta chain: nrdB, nrdF1, nrdF2.
Step 8: dUDP <=> dUTP. ATP + dUDP <=> ADP + dUTP (R02331, EC 2.7.4.6). Catalysed by nucleoside-diphosphate kinase: ndkA.

[Pyrimidine deoxyribonucleotide biosynthesis, UDP => dTTP (module M00938, complete in this genome)]
Step 1: UDP <=> dUDP. Reaction R02018 (nrdZ, nrdE, nrdB, nrdF1, nrdF2), as in step 7 of module M00053.
Step 2: dUDP <=> dUTP. Reaction R02331 (ndkA), as in step 8 of module M00053.
Step 3: dUTP => dUMP. dUTP + H2O <=> dUMP + Diphosphate (R02100, EC 3.6.1.23). Catalysed by dUTP diphosphatase: dut (MCAN_27231).
Step 4: dUMP => dTMP. dUMP + 5,10-Methylenetetrahydrofolate <=> Dihydrofolate + dTMP (R02101, EC 2.1.1.45). Catalysed by thymidylate synthase: thyA (MCAN_27921). Alternatively: 5,10-Methylenetetrahydrofolate + dUMP + NADPH + H+ <=> Tetrahydrofolate + dTMP + NADP+ (R06613, EC 2.1.1.148). Catalysed by thymidylate synthase (FAD): thyX (MCAN_27811).
Step 5: dTMP => dTDP. ATP + dTMP <=> ADP + dTDP (R02094, EC 2.7.4.9). Catalysed by dTMP kinase: tmk (MCAN_32661).
Step 6: dTDP <=> dTTP. ATP + dTDP <=> ADP + dTTP (R02093, EC 2.7.4.6). Catalysed by nucleoside-diphosphate kinase: ndkA.

[Guanine ribonucleotide biosynthesis, IMP => GDP,GTP (module M00050, complete in this genome)]
Step 1: IMP => Xanthosine 5'-phosphate. IMP + NAD+ + H2O <=> Xanthosine 5'-phosphate + NADH + H+ (R01130, EC 1.1.1.205). Catalysed by IMP dehydrogenase: guaB3 (MCAN_34341), guaB2 (MCAN_34351).
Step 2: Xanthosine 5'-phosphate => GMP. ATP + Xanthosine 5'-phosphate + Ammonia <=> AMP + Diphosphate + GMP (R01230, EC 6.3.5.2). Catalysed by GMP synthase (glutamine-hydrolysing): guaA (MCAN_34201). Alternatively: ATP + Xanthosine 5'-phosphate + L-Glutamine + H2O <=> AMP + Diphosphate + GMP + L-Glutamate (R01231, EC 6.3.5.2). Catalysed by GMP synthase (glutamine-hydrolysing): guaA.
Step 3: GMP <=> GDP. ATP + GMP <=> ADP + GDP (R00332, EC 2.7.4.8). Catalysed by guanylate kinase: gmk (MCAN_14051).
Step 4: GDP <=> GTP. ATP + GDP <=> ADP + GTP (R00330, EC 2.7.4.6). Catalysed by nucleoside-diphosphate kinase: ndkA.

[Pyrimidine ribonucleotide biosynthesis, UMP => UDP/UTP,CDP/CTP (module M00052, complete in this genome)]
Step 1: UMP <=> UDP. ATP + UMP <=> ADP + UDP (R00158, EC 2.7.4.22). Catalysed by uridylate kinase: pyrH (MCAN_29041).
Step 2: UDP <=> UTP. ATP + UDP <=> ADP + UTP (R00156, EC 2.7.4.6). Catalysed by nucleoside-diphosphate kinase: ndkA.
Step 3: UTP => CTP. ATP + UTP + Ammonia <=> ADP + Orthophosphate + CTP (R00571, EC 6.3.4.2). Catalysed by CTP synthase: pyrG (MCAN_17081). Alternatively: ATP + UTP + L-Glutamine + H2O <=> ADP + Orthophosphate + CTP + L-Glutamate (R00573, EC 6.3.4.2). Catalysed by CTP synthase: pyrG.
Step 4: CTP <=> CDP. ATP + CDP <=> ADP + CTP (R00570, EC 2.7.4.6). Catalysed by nucleoside-diphosphate kinase: ndkA.

[Adenine ribonucleotide biosynthesis, IMP => ADP,ATP (module M00049, complete in this genome)]
Step 1: IMP => N6-(1,2-Dicarboxyethyl)-AMP. GTP + IMP + L-Aspartate <=> GDP + Orthophosphate + N6-(1,2-Dicarboxyethyl)-AMP (R01135, EC 6.3.4.4). Catalysed by adenylosuccinate synthase: purA (MCAN_03581).
Step 2: N6-(1,2-Dicarboxyethyl)-AMP => AMP. N6-(1,2-Dicarboxyethyl)-AMP <=> Fumarate + AMP (R01083, EC 4.3.2.2). Catalysed by adenylosuccinate lyase: purB (MCAN_07811).
Step 3: AMP <=> ADP. ATP + AMP <=> 2 ADP (R00127, EC 2.7.4.3). Catalysed by adenylate kinase: adk (MCAN_07381).
Step 4: ADP <=> ATP. ATP + NDP <=> ADP + Nucleoside triphosphate (R00331, EC 2.7.4.6). Catalysed by nucleoside-diphosphate kinase: ndkA.

[Further reactions]
- Adenosine => Inosine. Adenosine + H2O <=> Inosine + Ammonia (R01560, EC 3.5.4.4). Catalysed by adenosine deaminase: add (MCAN_33391); purine-nucleoside/S-methyl-5'-thioadenosine phosphorylase / adenosine deaminase: yfiH (MCAN_21731).
- Inosine <=> Hypoxanthine. Inosine + Orthophosphate <=> Hypoxanthine + alpha-D-Ribose 1-phosphate (R01863, EC 2.4.2.1). Catalysed by purine-nucleoside phosphorylase: deoD (MCAN_33301); purine-nucleoside/S-methyl-5'-thioadenosine phosphorylase / adenosine deaminase: yfiH.
- Guanosine <=> Guanine. Guanosine + Orthophosphate <=> Guanine + alpha-D-Ribose 1-phosphate (R02147, EC 2.4.2.1). Catalysed by purine-nucleoside phosphorylase: deoD; purine-nucleoside/S-methyl-5'-thioadenosine phosphorylase / adenosine deaminase: yfiH.
- Adenine <=> AMP. AMP + Diphosphate <=> Adenine + 5-Phospho-alpha-D-ribose 1-diphosphate (R00190, EC 2.4.2.7). Catalysed by adenine phosphoribosyltransferase: apt (MCAN_26261).
- Hypoxanthine => IMP. IMP + Diphosphate <=> Hypoxanthine + 5-Phospho-alpha-D-ribose 1-diphosphate (R01132, EC 2.4.2.8). Catalysed by hypoxanthine phosphoribosyltransferase: hpt (MCAN_36361).
- GMP => IMP. IMP + Ammonia + NADP+ <=> GMP + NADPH + H+ (R01134, EC 1.7.1.7). Catalysed by GMP reductase: guaB1 (MCAN_18581).
- dGTP => Deoxyguanosine. dGTP + H2O <=> Deoxyguanosine + Triphosphate (R01856, EC 3.1.5.1). Catalysed by dGTPase: dgt (MCAN_23761).
- Deoxyguanosine <=> Guanine. Deoxyguanosine + Orthophosphate <=> Guanine + 2-Deoxy-D-ribose 1-phosphate (R01969, EC 2.4.2.1). Catalysed by purine-nucleoside phosphorylase: deoD.
- Guanine => GMP. GMP + Diphosphate <=> Guanine + 5-Phospho-alpha-D-ribose 1-diphosphate (R01229, EC 2.4.2.8). Catalysed by hypoxanthine phosphoribosyltransferase: hpt.
- dGMP <=> dGDP. ATP + dGMP <=> ADP + dGDP (R02090, EC 2.7.4.8). Catalysed by guanylate kinase: gmk.
- Uracil => UMP. UMP + Diphosphate <=> Uracil + 5-Phospho-alpha-D-ribose 1-diphosphate (R00966, EC 2.4.2.9). Catalysed by uracil phosphoribosyltransferase: upp (MCAN_33321); pyrimidine operon attenuation protein / uracil phosphoribosyltransferase: pyrR (MCAN_13951).
- CMP <=> CDP. ATP + CMP <=> ADP + CDP (R00512, EC 2.7.4.25). Catalysed by CMP/dCMP kinase: cmk (MCAN_17231).
- Cytidine => Uridine. Cytidine + H2O <=> Uridine + Ammonia (R01878, EC 3.5.4.5). Catalysed by cytidine deaminase: cdd (MCAN_33411).
- dUMP => dUDP. ATP + dUMP <=> ADP + dUDP (R02098, EC 2.7.4.9). Catalysed by dTMP kinase: tmk.
- dCMP <=> dCDP. ATP + dCMP <=> ADP + dCDP (R01665, EC 2.7.4.25). Catalysed by CMP/dCMP kinase: cmk.
- Deoxycytidine => Deoxyuridine. Deoxycytidine + H2O <=> Deoxyuridine + Ammonia (R02485, EC 3.5.4.5). Catalysed by cytidine deaminase: cdd.
- dCTP => dUTP. dCTP + H2O <=> dUTP + Ammonia (R02325, EC 3.5.4.13). Catalysed by dCTP deaminase: dcd (MCAN_03231).
- Thymidine <=> Thymine. Thymidine + Orthophosphate <=> Thymine + 2-Deoxy-D-ribose 1-phosphate (R01570, EC 2.4.2.4). Catalysed by thymidine phosphorylase: deoA (MCAN_33401).
- dTTP => dTMP. dTTP + H2O <=> dTMP + Diphosphate (R11323, EC 3.6.1.9). Catalysed by nucleoside triphosphate diphosphatase: MCAN_10261.
- Inosine => Hypoxanthine. Inosine + H2O <=> Hypoxanthine + D-Ribose (R01770, EC 3.2.2.1). Catalysed by purine nucleosidase: iunH (MCAN_34161).
- Adenosine <=> AMP. ATP + Adenosine <=> ADP + AMP (R00185, EC 2.7.1.20). Catalysed by adenosine kinase: cbhK (MCAN_22241).
- Adenosine => Adenine. Adenosine + H2O <=> Adenine + D-Ribose (R01245, EC 3.2.2.1). Catalysed by purine nucleosidase: iunH.
- Adenosine <=> Adenine. Adenosine + Orthophosphate <=> Adenine + alpha-D-Ribose 1-phosphate (R01561, EC 2.4.2.1). Catalysed by purine-nucleoside phosphorylase: deoD; purine-nucleoside/S-methyl-5'-thioadenosine phosphorylase / adenosine deaminase: yfiH.
- Xanthine => Xanthosine 5'-phosphate. Xanthosine 5'-phosphate + Diphosphate <=> Xanthine + 5-Phospho-alpha-D-ribose 1-diphosphate (R02142, EC 2.4.2.8). Catalysed by hypoxanthine phosphoribosyltransferase: hpt.
- Xanthosine => Xanthine. Xanthosine + H2O <=> Xanthine + D-Ribose (R02143, EC 3.2.2.1). Catalysed by purine nucleosidase: iunH.
- Xanthosine <=> Xanthine. Xanthosine + Orthophosphate <=> Xanthine + alpha-D-Ribose 1-phosphate (R02297, EC 2.4.2.1). Catalysed by purine-nucleoside phosphorylase: deoD.
- ATP => AMP. ATP + H2O <=> AMP + Diphosphate (R00087, EC 3.6.1.9). Catalysed by nucleoside triphosphate diphosphatase: MCAN_10261.
- GTP => GMP. GTP + H2O <=> GMP + Diphosphate (R00426, EC 3.6.1.9). Catalysed by nucleoside triphosphate diphosphatase: MCAN_10261.
- UTP => UMP. UTP + H2O <=> UMP + Diphosphate (R00662, EC 3.6.1.9). Catalysed by nucleoside triphosphate diphosphatase: MCAN_10261.
- CTP => CMP. CTP + H2O <=> CMP + Diphosphate (R00515, EC 3.6.1.9). Catalysed by nucleoside triphosphate diphosphatase: MCAN_10261.
- Guanosine => Guanine. Guanosine + H2O <=> Guanine + D-Ribose (R01677, EC 3.2.2.1). Catalysed by purine nucleosidase: iunH.
- XTP => Xanthosine 5'-phosphate. XTP + H2O <=> Xanthosine 5'-phosphate + Diphosphate (R02720, EC 3.6.1.66). Catalysed by XTP/dITP diphosphohydrolase: MCAN_13591.
- dIDP <=> dITP. ATP + dIDP <=> ADP + dITP (R03530, EC 2.7.4.6). Catalysed by nucleoside-diphosphate kinase: ndkA.
- dITP => 2'-Deoxyinosine 5'-phosphate. dITP + H2O <=> 2'-Deoxyinosine 5'-phosphate + Diphosphate (R03531, EC 3.6.1.66). Catalysed by XTP/dITP diphosphohydrolase: MCAN_13591.
- Deoxyinosine <=> Hypoxanthine. Deoxyinosine + Orthophosphate <=> Hypoxanthine + 2-Deoxy-D-ribose 1-phosphate (R02748, EC 2.4.2.1). Catalysed by purine-nucleoside phosphorylase: deoD.
- IDP <=> ITP. ATP + IDP <=> ADP + ITP (R00722, EC 2.7.4.6). Catalysed by nucleoside-diphosphate kinase: ndkA.
- dAMP <=> dADP. ATP + dAMP <=> ADP + dADP (R01547, EC 2.7.4.3). Catalysed by adenylate kinase: adk.
- Deoxyadenosine => Deoxyinosine. Deoxyadenosine + H2O <=> Deoxyinosine + Ammonia (R02556, EC 3.5.4.4). Catalysed by adenosine deaminase: add.
- Deoxyadenosine <=> Adenine. Deoxyadenosine + Orthophosphate <=> Adenine + 2-Deoxy-D-ribose 1-phosphate (R02557, EC 2.4.2.1). Catalysed by purine-nucleoside phosphorylase: deoD.

[Modules complete in this genome]
- Adenine ribonucleotide biosynthesis, IMP => ADP,ATP (M00049)
- Guanine ribonucleotide biosynthesis, IMP => GDP,GTP (M00050)
- Pyrimidine ribonucleotide biosynthesis, UMP => UDP/UTP,CDP/CTP (M00052)
- Deoxyribonucleotide biosynthesis, ADP/GDP/CDP/UDP => dATP/dGTP/dCTP/dUTP (M00053)
- Pyrimidine deoxyribonucleotide biosynthesis, UDP => dTTP (M00938)
